One subsystem of Lreu_ra_ke (Lactobacillus_reuteri_MM41A_GEM), a genome-scale metabolic model of Limosilactobacillus reuteri: 3 reactions and 1 gene.

1. ATP:lipoate adenylyltransferase
   ATP + (R)-Lipoate <-> Diphosphate + Lipoyl-AMP  (unknownCompartment1)
   Genes: MBLCLPDI_01833
   Note: Included by getKEGGModelFromOrganism (using HMMs)

2. rxn07585
   Lipoyl-AMP + Apoprotein <-> AMP + Protein N6-(lipoyl)lysine  (unknownCompartment1)
   Genes: MBLCLPDI_01833
   Note: Included by getKEGGModelFromOrganism (using HMMs)

3. [lipoyl-carrier protein]-L-lysine:lipoate ligase (AMP-forming)
   ATP + Apoprotein + (R)-Lipoate <-> Diphosphate + AMP + Protein N6-(lipoyl)lysine  (unknownCompartment1)
   Genes: MBLCLPDI_01833
   Note: Included by getKEGGModelFromOrganism (using HMMs)

Subsystem: Lipoic acid metabolism